Gut microbiome atlas model msp_0934: Purine metabolism
Organism: Bacteroides salanitronis (metagenomic species pangenome msp_0934)
65 reactions.
The model file names no subsystems; reactions are grouped by the subsystem or pathway that their identifiers have in BiGG, VMH, KEGG or MetaCyc, so a group may be only a fragment of its pathway.

1. ATP phosphohydrolase (protein-secreting), EC 3.6.1.3, 3.6.1.5, 3.6.1.8, 3.6.1.15, 3.6.3.1, 3.6.3.2, 3.6.3.3, 3.6.3.4, 3.6.3.5, 3.6.3.6, 3.6.3.7, 3.6.3.8, 3.6.3.9, 3.6.3.10, 3.6.3.11, 3.6.3.12, 3.6.3.14, 3.6.3.15, 3.6.3.16, 3.6.3.17, 3.6.3.18, 3.6.3.19, 3.6.3.20, 3.6.3.21, 3.6.3.22, 3.6.3.23, 3.6.3.24, 3.6.3.25, 3.6.3.26, 3.6.3.27, 3.6.3.28, 3.6.3.29, 3.6.3.30, 3.6.3.31, 3.6.3.32, 3.6.3.33, 3.6.3.34, 3.6.3.35, 3.6.3.36, 3.6.3.37, 3.6.3.38, 3.6.3.39, 3.6.3.40, 3.6.3.41, 3.6.3.42, 3.6.3.43, 3.6.3.44, 3.6.3.46, 3.6.3.47, 3.6.3.48, 3.6.3.49, 3.6.3.50, 3.6.3.51, 3.6.3.52, 3.6.3.53, 3.6.4.1, 3.6.4.2, 3.6.4.3, 3.6.4.4, 3.6.4.5, 3.6.4.6, 3.6.4.7, 3.6.4.8, 3.6.4.9, 3.6.4.10, 3.6.4.11, 3.6.1.-
   H2O + ATP => ADP + Phosphate + H+  (cytosol)

2. ATP pyrophosphate-lyase (cyclizing), EC 4.6.1.1
   ATP => PPi + cAMP  (cytosol)

3. Adenosine 3',5'-phosphate 5'-nucleotidohydrolase, EC 3.1.4.17
   H2O + cAMP => AMP  (cytosol)

4. ATP:AMP phosphotransferase, EC 2.7.4.3
   ATP + AMP <=> 2 ADP  (cytosol)

5. AMP phosphoribohydrolase, EC 3.2.2.4
   H2O + AMP <=> ribose-5-phosphate + Adenine  (cytosol)

6. AMP:pyrophosphate phosphoribosyltransferase, EC 2.4.2.7, 2.4.2.8
   PRPP + Adenine => PPi + AMP  (cytosol)

7. Adenosine:orthophosphate ribosyltransferase, EC 2.4.2.1
   Phosphate + H+ + Adenosine <=> Adenine + Ribose 1-phosphate  (cytosol)

8. Deoxyadenosine:orthophosphate ribosyltransferase, EC 2.4.2.1, 2.4.2.4
   Phosphate + H+ + Deoxyadenosine <=> Adenine + deoxyribose-1-phosphate  (cytosol)

9. Deoxyguanosine:orthophosphate ribosyltransferase, EC 2.4.2.1, 2.4.2.4
   Phosphate + H+ + Deoxyguanosine <=> Guanine + deoxyribose-1-phosphate  (cytosol)

10. GMP:pyrophosphate phosphoribosyltransferase, EC 2.4.2.7, 2.4.2.8, 2.4.2.22
   PRPP + Guanine => PPi + GMP  (cytosol)

11. ATP:(d)GMP phosphotransferase, EC 2.7.4.8
   ATP + GMP <=> ADP + GDP  (cytosol)

12. Guanosine 5'-monophosphate phosphohydrolase, EC 3.1.3.5, 3.1.3.5
   H2O + GMP => Phosphate + H+ + Guanosine  (cytosol)

13. guanosine:orthophosphate ribosyltransferase, EC 2.4.2.1, 2.4.2.15
   Phosphate + H+ + Guanosine <=> Guanine + Ribose 1-phosphate  (cytosol)

14. Guanine aminohydrolase, EC 3.5.4.3
   H2O + H+ + Guanine => NH3 + XAN  (cytosol)

15. XMP:pyrophosphate phosphoribosyltransferase, EC 2.4.2.22, 2.4.2.8
   PRPP + XAN => PPi + XMP  (cytosol)

16. IMP:NAD+ oxidoreductase, EC 1.1.1.205
   H2O + NAD + IMP <=> NADH + H+ + XMP  (cytosol)

17. Xanthosine-5'-phosphate:ammonia ligase (AMP-forming), EC 6.3.4.1, 6.3.5.2
   ATP + NH3 + XMP <=> PPi + AMP + H+ + GMP  (cytosol)

18. Xanthosine-5'-phosphate:L-glutamine amido-ligase (AMP-forming), EC 6.3.5.2
   H2O + ATP + L-Glutamine + XMP => PPi + AMP + L-Glutamate + H+ + GMP  (cytosol)

19. Xanthosine 5'-phosphate phosphohydrolase, EC 3.1.3.5, 3.1.3.5
   H2O + XMP => Phosphate + H+ + Xanthosine  (cytosol)

20. Xanthosine:orthophosphate ribosyltransferase, EC 2.4.2.1
   Phosphate + H+ + Xanthosine <=> XAN + Ribose 1-phosphate  (cytosol)

21. inosine:orthophosphate ribosyltransferase, EC 2.4.2.1, 2.4.2.15
   Phosphate + H+ + Inosine <=> HYXN + Ribose 1-phosphate  (cytosol)

22. IMP:pyrophosphate phosphoribosyltransferase, EC 2.4.2.8
   PRPP + HYXN => PPi + IMP  (cytosol)

23. Inosine 5'-monophosphate phosphohydrolase, EC 3.1.3.5, 3.1.3.5
   H2O + IMP => Phosphate + H+ + Inosine  (cytosol)

24. IMP 1,2-hydrolase (decyclizing), EC 3.5.4.10
   H2O + IMP <=> FAICAR  (cytosol)

25. IMP:L-aspartate ligase (GDP-forming), EC 6.3.4.4
   GTP + L-Aspartate + IMP <=> Phosphate + GDP + 2 H+ + Adenylosuccinate  (cytosol)

26. N6-(1,2-Dicarboxyethyl)AMP AMP-lyase, EC 4.3.2.2
   Adenylosuccinate <=> AMP + Fumarate  (cytosol)

27. 1-(5'-Phosphoribosyl)-5-amino-4-(N-succinocarboxamide)-imidazole, EC 4.3.2.2
   SAICAR <=> Fumarate + AICAR  (cytosol)

28. 10-Formyltetrahydrofolate:5'-phosphoribosyl-5-amino-4-, EC 2.1.2.3
   10-Formyltetrahydrofolate + AICAR => Tetrahydrofolate + FAICAR  (cytosol)

29. Deoxyinosine:orthophosphate ribosyltransferase, EC 2.4.2.1, 2.4.2.4
   Phosphate + H+ + Deoxyinosine <=> HYXN + deoxyribose-1-phosphate  (cytosol)

30. Adenosine 5'-monophosphate phosphohydrolase, EC 3.1.3.5, 3.1.3.5
   H2O + AMP => Phosphate + H+ + Adenosine  (cytosol)

31. ATP:adenosine 5'-phosphotransferase, EC 2.7.1.20, 2.7.1.74
   ATP + Adenosine => ADP + AMP  (cytosol)

32. ATP:nucleoside-diphosphate phosphatransferase, EC 2.7.4.6
   ATP + GDP <=> ADP + GTP  (cytosol)

33. ATP:nucleoside-diphosphate phosphatransferase, EC 2.7.4.6
   ATP + NDP <=> ADP + NTP  (cytosol)

34. Guanosine-3',5'-bis(diphosphate) 3'-pyrophosphohydrolase, EC 3.1.7.2
   H2O + Guanosine 3',5'-bis(diphosphate) => PPi + GDP  (cytosol)

35. Guanosine 5'-triphosphate pyrophosphohydrolase, EC 3.6.1.8, 3.6.1.19
   H2O + GTP => PPi + GMP  (cytosol)

36. ATP:GTP 3'-pyrophosphotransferase, EC 2.7.6.5
   ATP + GTP => AMP + Guanosine 5'-triphosphate,3'-diphosphate  (cytosol)

37. GTP:pyruvate O2-phosphotransferase, EC 2.7.1.40
   GDP + Phosphoenolpyruvate => Pyruvate + GTP  (cytosol)

38. GTP pyrophosphate-lyase (cyclizing), EC 4.6.1.1, 4.6.1.2
   GTP => PPi + cGMP  (cytosol)

39. ATP:sulfate adenylyltransferase, EC 2.7.7.4
   ATP + Sulfate + H+ => PPi + APS  (cytosol)

40. ATP:adenylylsulfate 3'-phosphotransferase, EC 2.7.1.25
   ATP + APS => ADP + 3-phosphoadenylylsulfate  (cytosol)

41. ATP:nucleoside-diphosphate phosphatransferase, EC 2.7.4.6
   ATP + IDP <=> ADP + ITP  (cytosol)

42. Inosine 5'-triphosphate pyrophosphohydrolase, EC 3.6.1.8, 3.6.1.19
   H2O + ITP => PPi + IMP  (cytosol)

43. ADPribose ribophosphohydrolase, EC 3.6.1.13
   H2O + ADPribose => AMP + ribose-5-phosphate  (cytosol)

44. 5-Phosphoribosylamine:pyrophosphate phosphoribosyltransferase, EC 2.4.2.14
   H2O + L-Glutamine + PRPP => PPi + L-Glutamate + 5-Phosphoribosylamine  (cytosol)

45. 5-Phospho-D-ribosylamine:glycine ligase (ADP-forming), EC 6.3.4.13
   ATP + Glycine + 5-Phosphoribosylamine => ADP + Phosphate + H+ + GAR  (cytosol)

46. 10-Formyltetrahydrofolate:5'-phosphoribosylglycinamide, EC 2.1.2.2
   10-Formyltetrahydrofolate + GAR => H+ + Tetrahydrofolate + N-Formyl-GAR  (cytosol)

47. 5'-Phosphoribosylformylglycinamide:L-glutamine amido-ligase, EC 6.3.5.3
   H2O + ATP + L-Glutamine + N-Formyl-GAR => ADP + Phosphate + L-Glutamate + H+ + 5'-Phosphoribosylformylglycinamidine  (cytosol)

48. 2-(Formamido)-N1-(5-phosphoribosyl)acetamidine cyclo-ligase, EC 6.3.3.1
   ATP + 5'-Phosphoribosylformylglycinamidine <=> ADP + Phosphate + H+ + AIR  (cytosol)

49. allantoate amidinohydrolase (decarboxylating), EC 3.5.3.9
   H2O + 2 H+ + Allantoate => CO2 + NH3 + Ureidoglycine  (cytosol)

50. XTP pyrophosphohydrolase, EC 3.6.1.19
   H2O + XTP => PPi + XMP  (cytosol)

51. ATP:nucleoside-diphosphate phosphatransferase, EC 2.7.4.6
   ATP + dIDP <=> ADP + dITP  (cytosol)

52. 2'-Deoxyinosine-5'-triphosphate pyrophosphohydrolase, EC 3.6.1.19
   H2O + dITP => PPi + dIMP  (cytosol)

53. 2',3'-Cyclic AMP 3'-nucleotidohydrolase, EC 3.1.4.16
   H2O + 2',3'-Cyclic AMP => 3'-AMP  (cytosol)

54. 3'-Adenosine monophosphate phosphohydrolase, EC 3.1.3.6
   H2O + 3'-AMP => Phosphate + H+ + Adenosine  (cytosol)

55. 1-(5-Phosphoribosyl)-5-amino-4-carboxyimidazole:L-aspartate ligase, EC 6.3.2.6
   ATP + L-Aspartate + 5'-Phosphoribosyl-4-carboxy-5-aminoimidazole => ADP + Phosphate + 2 H+ + SAICAR  (cytosol)

56. 2',3'-Cyclic GMP 3'-nucleotidohydrolase, EC 3.1.4.16
   H2O + 2',3'-Cyclic GMP => Gp  (cytosol)

57. Guanosine 3'-phosphate phosphohydrolase, EC 3.1.3.6
   H2O + Gp => Phosphate + H+ + Guanosine  (cytosol)

58. Ribonucleotide reductase: GDP, EC 1.17.4.1
   GDP + trdrd => H2O + dGDP + trdox  (cytosol)

59. ATP:nucleoside-diphosphate phosphatransferase, EC 2.7.4.6
   ATP + dGDP <=> ADP + dGTP  (cytosol)

60. 2'-Deoxyguanosine 5'-triphosphate pyrophosphohydrolase, EC 3.6.1.19
   H2O + dGTP => PPi + dGMP  (cytosol)

61. 2'-Deoxyguanosine 5'-monophosphate phosphohydrolase, EC 3.1.3.5, 3.1.3.5
   H2O + dGMP => Phosphate + H+ + Deoxyguanosine  (cytosol)

62. dGTP triphosphohydrolase, EC 3.1.5.1
   H+ + Deoxyguanosine + Triphosphate => H2O + dGTP  (cytosol)

63. ATP:(d)GMP phosphotransferase, EC 2.7.4.12, 2.7.4.8
   ATP + dGMP <=> ADP + dGDP  (cytosol)

64. dATP:pyruvate O2-phosphotransferase, EC 2.7.1.40
   Phosphoenolpyruvate + dGDP => Pyruvate + dGTP  (cytosol)

65. Ribonucleotide reductase: GTP, EC 1.17.4.2
   GTP + trdrd => H2O + dGTP + trdox  (cytosol)